# Glycolysis / Gluconeogenesis - Psychrobacillus sp. INOP01
KEGG pathway psyb00010
Organism: Psychrobacillus sp. INOP01 (Prokaryotes > Bacteria > Bacilli > Psychrobacillus)
Projected from a reference pathway through KEGG orthologs, so not all of it need apply to this organism.
Class: Metabolism > Carbohydrate metabolism

[Glycolysis (Embden-Meyerhof pathway), glucose => pyruvate (module M00001, complete in this genome)]
1. alpha-D-Glucose => alpha-D-Glucose 6-phosphate. ATP + alpha-D-Glucose <=> ADP + alpha-D-Glucose 6-phosphate (R01786, EC 2.7.1.2). Catalysed by glucokinase: KD050_01365, KD050_12175.
2. alpha-D-Glucose 6-phosphate <=> D-Fructose 6-phosphate (R13199, EC 5.3.1.9). Catalysed by glucose-6-phosphate isomerase: KD050_12230; glucose-6-phosphate isomerase, archaeal: KD050_15510.
3. D-Fructose 6-phosphate => D-Fructose 1,6-bisphosphate. ATP + D-Fructose 6-phosphate <=> ADP + D-Fructose 1,6-bisphosphate (R00756, EC 2.7.1.11). Catalysed by 6-phosphofructokinase 1: pfkA (KD050_03330).
4. D-Fructose 1,6-bisphosphate <=> Glycerone phosphate + D-Glyceraldehyde 3-phosphate (R01068, EC 4.1.2.13). Catalysed by fructose-bisphosphate aldolase, class II: KD050_14405.
5. Glycerone phosphate <=> D-Glyceraldehyde 3-phosphate. D-Glyceraldehyde 3-phosphate <=> Glycerone phosphate (R01015, EC 5.3.1.1). Catalysed by triosephosphate isomerase (TIM): tpiA (KD050_05075).
6. D-Glyceraldehyde 3-phosphate <=> 3-Phospho-D-glyceroyl phosphate. D-Glyceraldehyde 3-phosphate + Orthophosphate + NAD+ <=> 3-Phospho-D-glyceroyl phosphate + NADH + H+ (R01061, EC 1.2.1.12, 1.2.1.59). Catalysed by glyceraldehyde 3-phosphate dehydrogenase (phosphorylating): gap (KD050_05085); glyceraldehyde-3-phosphate dehydrogenase (NAD(P)+) (phosphorylating): KD050_03250. Alternatively: D-Glyceraldehyde 3-phosphate + Orthophosphate + NADP+ <=> 3-Phospho-D-glyceroyl phosphate + NADPH + H+ (R01063, EC 1.2.1.59). Catalysed by glyceraldehyde-3-phosphate dehydrogenase (NAD(P)+) (phosphorylating): KD050_03250.
7. 3-Phospho-D-glyceroyl phosphate <=> 3-Phospho-D-glycerate. ATP + 3-Phospho-D-glycerate <=> ADP + 3-Phospho-D-glyceroyl phosphate (R01512, EC 2.7.2.3). Catalysed by phosphoglycerate kinase: KD050_05080.
8. 3-Phospho-D-glycerate <=> 2-Phospho-D-glycerate. 2-Phospho-D-glycerate <=> 3-Phospho-D-glycerate (R01518, EC 5.4.2.11, 5.4.2.12). Catalysed by 2,3-bisphosphoglycerate-dependent phosphoglycerate mutase: KD050_09310, KD050_12635, KD050_18515, KD050_20565; 2,3-bisphosphoglycerate-independent phosphoglycerate mutase: gpmI (KD050_05070).
9. 2-Phospho-D-glycerate <=> Phosphoenolpyruvate. 2-Phospho-D-glycerate <=> Phosphoenolpyruvate + H2O (R00658, EC 4.2.1.11). Catalysed by enolase 1/2/3: eno (KD050_05065).
10. Phosphoenolpyruvate => Pyruvate. ATP + Pyruvate <=> ADP + Phosphoenolpyruvate (R00200, EC 2.7.1.40). Catalysed by pyruvate kinase: pyk (KD050_03325).

[Gluconeogenesis, oxaloacetate => fructose-6P (module M00003, complete in this genome)]
1. Oxaloacetate => Phosphoenolpyruvate. ATP + Oxaloacetate <=> ADP + Phosphoenolpyruvate + CO2 (R00341, EC 4.1.1.49). Catalysed by phosphoenolpyruvate carboxykinase (ATP): pckA (KD050_03925).
2. Phosphoenolpyruvate <=> 2-Phospho-D-glycerate. Reaction R00658 (eno), as in step 9 of module M00001.
3. 2-Phospho-D-glycerate <=> 3-Phospho-D-glycerate. Reaction R01518 (KD050_09310, KD050_12635, KD050_18515, KD050_20565, gpmI), as in step 8 of module M00001.
4. 3-Phospho-D-glycerate <=> 3-Phospho-D-glyceroyl phosphate. Reaction R01512 (KD050_05080), as in step 7 of module M00001.
5. 3-Phospho-D-glyceroyl phosphate <=> D-Glyceraldehyde 3-phosphate. Reaction R01061 (gap, KD050_03250), as in step 6 of module M00001. Alternatively: Reaction R01063 (KD050_03250), as in step 6 of module M00001.
6. D-Glyceraldehyde 3-phosphate <=> Glycerone phosphate. Reaction R01015 (tpiA), as in step 5 of module M00001.
7. Glycerone phosphate + D-Glyceraldehyde 3-phosphate <=> D-Fructose 1,6-bisphosphate. Reaction R01068 (KD050_14405), as in step 4 of module M00001.
8. D-Fructose 1,6-bisphosphate => D-Fructose 6-phosphate. D-Fructose 1,6-bisphosphate + H2O <=> D-Fructose 6-phosphate + Orthophosphate (R00762, EC 3.1.3.11). Catalysed by fructose-1,6-bisphosphatase II: glpX (KD050_14420).

[Pyruvate oxidation, pyruvate => acetyl-CoA (module M00307, complete in this genome)]
1. Pyruvate + Thiamin diphosphate => 2-(alpha-Hydroxyethyl)thiamine diphosphate. Pyruvate + Thiamin diphosphate <=> 2-(alpha-Hydroxyethyl)thiamine diphosphate + CO2 (R00014, EC 1.2.4.1). Catalysed by pyruvate dehydrogenase E1 component subunit alpha: pdhA (KD050_16845); pyruvate dehydrogenase E1 component subunit beta: KD050_16850.
2. 2-(alpha-Hydroxyethyl)thiamine diphosphate + Enzyme N6-(lipoyl)lysine <=> [Dihydrolipoyllysine-residue acetyltransferase] S-acetyldihydrolipoyllysine + Thiamin diphosphate (R03270, EC 1.2.4.1). Catalysed by pyruvate dehydrogenase E1 component subunit alpha: pdhA; pyruvate dehydrogenase E1 component subunit beta: KD050_16850.
3. [Dihydrolipoyllysine-residue acetyltransferase] S-acetyldihydrolipoyllysine <=> Acetyl-CoA + Enzyme N6-(dihydrolipoyl)lysine. Acetyl-CoA + Enzyme N6-(dihydrolipoyl)lysine <=> CoA + [Dihydrolipoyllysine-residue acetyltransferase] S-acetyldihydrolipoyllysine (R02569, EC 2.3.1.12). Catalysed by pyruvate dehydrogenase E2 component (dihydrolipoyllysine-residue acetyltransferase): KD050_16855.
* Alternative to steps 1-3: Pyruvate => Acetyl-CoA. Pyruvate + CoA + NAD+ <=> Acetyl-CoA + CO2 + NADH + H+ (R00209, EC 1.2.1.104). Catalysed by pyruvate dehydrogenase E1 component subunit alpha: pdhA; pyruvate dehydrogenase E1 component subunit beta: KD050_16850; dihydrolipoyl dehydrogenase: lpdA (KD050_01810), lpdA (KD050_16860); pyruvate dehydrogenase E2 component (dihydrolipoyllysine-residue acetyltransferase): KD050_16855. Alternatively: 2 Reduced ferredoxin + Acetyl-CoA + CO2 + 2 H+ <=> 2 Oxidized ferredoxin + Pyruvate + CoA (R01196, EC 1.2.7.11). Catalysed by 2-oxoglutarate/2-oxoacid ferredoxin oxidoreductase subunit alpha: KD050_17990; 2-oxoglutarate/2-oxoacid ferredoxin oxidoreductase subunit beta: KD050_17995.
4. Enzyme N6-(dihydrolipoyl)lysine <=> Enzyme N6-(lipoyl)lysine. Enzyme N6-(dihydrolipoyl)lysine + NAD+ <=> Enzyme N6-(lipoyl)lysine + NADH + H+ (R07618, EC 1.8.1.4). Catalysed by dihydrolipoyl dehydrogenase: lpdA.

[Further reactions]
* alpha-D-Glucose <=> beta-D-Glucose (R01602, EC 5.1.3.3). Catalysed by aldose 1-epimerase: KD050_01385, KD050_12780.
* beta-D-Glucose => beta-D-Glucose 6-phosphate. ATP + beta-D-Glucose <=> ADP + beta-D-Glucose 6-phosphate (R01600, EC 2.7.1.2). Catalysed by glucokinase: KD050_01365, KD050_12175.
* alpha-D-Glucose 6-phosphate <=> beta-D-Glucose 6-phosphate (R02739, EC 5.3.1.9). Catalysed by glucose-6-phosphate isomerase: KD050_12230; glucose-6-phosphate isomerase, archaeal: KD050_15510.
* alpha-D-Glucose 6-phosphate <=> beta-D-Fructose 6-phosphate (R02740, EC 5.3.1.9). Catalysed by glucose-6-phosphate isomerase: KD050_12230; glucose-6-phosphate isomerase, archaeal: KD050_15510.
* Acetate => Acetyl-CoA. ATP + Acetate + CoA <=> AMP + Diphosphate + Acetyl-CoA (R00235, EC 6.2.1.1). Catalysed by acetyl-CoA synthetase: KD050_03450, acsA (KD050_03610).
* Acetaldehyde <=> Acetate. Acetaldehyde + NADP+ + H2O <=> Acetate + NADPH + H+ (R00711, EC 1.2.1.-). Catalysed by aldehyde dehydrogenase: KD050_10365.
* Ethanol <=> Acetaldehyde. Ethanol + NAD+ <=> Acetaldehyde + NADH + H+ (R00754, EC 1.1.1.1). Catalysed by S-(hydroxymethyl)glutathione dehydrogenase / alcohol dehydrogenase: KD050_06115, KD050_20270.
* D-Glucose 1-phosphate <=> alpha-D-Glucose 6-phosphate (R00959, EC 5.4.2.2). Catalysed by phosphoglucomutase: KD050_05725.
* D-Glucose => alpha-D-Glucose 6-phosphate. Protein N(pi)-phospho-L-histidine + D-Glucose <=> Protein histidine + alpha-D-Glucose 6-phosphate (R02738, EC 2.7.1.199). Catalysed by sugar PTS system EIIA component: KD050_07160.
* Salicin => Salicin 6-phosphate. Protein N(pi)-phospho-L-histidine + Salicin <=> Protein histidine + Salicin 6-phosphate (R04394, EC 2.7.1.-). Catalysed by sugar PTS system EIIA component: KD050_07160.
* Arbutin => Arbutin 6-phosphate. Protein N(pi)-phospho-L-histidine + Arbutin <=> Protein histidine + Arbutin 6-phosphate (R05132, EC 2.7.1.-). Catalysed by sugar PTS system EIIA component: KD050_07160.

[Modules complete in this genome]
* Glycolysis, core module involving three-carbon compounds (M00002)
* Gluconeogenesis, oxaloacetate => fructose-6P (M00003)
* Glycolysis (Embden-Meyerhof pathway), glucose => pyruvate (M00001)
* Pyruvate oxidation, pyruvate => acetyl-CoA (M00307)
